One subsystem of 1333651.0 (lanl/friendlyNets), a genome-scale metabolic model of Bifidobacterium moukalabense: 3 reactions and 5 genes.
The model file names no subsystems; reactions are grouped by the subsystem or pathway that their identifiers have in BiGG, VMH, KEGG or MetaCyc, so a group may be only a fragment of its pathway.

1. Sedoheptulose 1,7-bisphosphate D-glyceraldehyde-3-phosphate-lyase, EC 4.1.2.-, 4.1.2.13
   Sedoheptulose 1,7-bisphosphate <=> D-Erythrose4-phosphate + Glycerone-phosphate  (cytosol)
   Genes: WP_034876132.1

2. D-Fructose 6-phosphate:D-glyceraldehyde-3-phosphate glycolaldehyde transferase, EC 2.2.1.1
   D-fructose-6-phosphate + Glyceraldehyde3-phosphate <=> D-Xylulose5-phosphate + D-Erythrose4-phosphate  (cytosol)
   Genes: WP_137656406.1 or WP_137656405.1 or WP_034875455.1

3. D-fructose-6-phosphate D-erythrose-4-phosphate-lyase (adding phosphate; acetyl-phosphate-forming), EC 4.1.2.22
   Phosphate + D-fructose-6-phosphate => H2O + Acetylphosphate + D-Erythrose4-phosphate  (cytosol)
   Genes: WP_034875268.1

Subsystem: Carbon fixation in photosynthetic organisms